Cardiolipin Biosynthesis CL(18:1(9Z)/18:1(11Z)/20:1(11Z)/20:1(11Z)) (SMP0081607, PW082623)

Organism: Arabidopsis thaliana
Category: Metabolite Pathway / Metabolic

Description
Cardiolipin (CL) is an important component of the inner mitochondrial membrane, and it is essential for the optimal function of numerous enzymes that are involved in mitochondrial energy metabolism (Wikipedia). Cardiolipin biosynthesis occurs mainly in the mitochondria. All membrane-localized enzymes are coloured dark green in the image. First, dihydroxyacetone phosphate (or glycerone phosphate) from glycolysis is used by the chloroplastic enzyme glycerol-3-phosphate dehydrogenase [NAD(+)] to synthesize sn-glycerol 3-phosphate. Second, the mitochondrial enzyme glycerol-3-phosphate acyltransferase esterifies an acyl-group to the sn-1 position of sn-glycerol 3-phosphate to form 1-acyl-sn-glycerol 3-phosphate (lysophosphatidic acid or LPA). Third, the enzyme 1-acyl-sn-glycerol-3-phosphate acyltransferase converts LPA into phosphatidic acid (PA or 1,2-diacyl-sn-glycerol 3-phosphate) by esterifying an acyl-group to the sn-2 position of the glycerol backbone. PA is then transferred to the inner mitochondrial membrane to continue cardiolipin synthesis. Fourth, magnesium-dependent phosphatidate cytidylyltransferase catalyzes the conversion of PA into CDP-diacylglycerol. Fifth, CDP-diacylglycerol--glycerol-3-phosphate 3-phosphatidyltransferase synthesizes phosphatidylglycerophosphate (PGP). Sixth, phosphatidylglycerophosphatase and protein-tyrosine phosphatase dephosphorylates PGP to form phosphatidylglycerol (PG). Last, cardiolipin synthase catalyzes the synthesis of cardiolipin by transferring a phosphatidyl group from a second CDP-diacylglycerol to PG. It requires a divalent metal cation cofactor.

Reactions
1. NADH + Dihydroxyacetone phosphate + Hydrogen Ion => NAD + Glycerol 3-phosphate; catalyst: Glycerol-3-phosphate dehydrogenase [NAD(+)], chloroplastic (DHAPRD)
2. Oleoyl-CoA + Glycerol 3-phosphate => Coenzyme A + LPA(18:1(9Z)/0:0); catalyst: glycerol-3-phosphate acyltransferase 1 (GPAT1)
3. LPA(18:1(9Z)/0:0) + cis-Vaccenoyl-CoA => Coenzyme A + PA(18:1(9Z)/18:1(11Z)); catalyst: 1-acyl-sn-glycerol-3-phosphate acyltransferase 3 (LPAT3)
4. Transport: PA(18:1(9Z)/18:1(11Z)) [Mitochondrial Outer Membrane] => PA(18:1(9Z)/18:1(11Z)) [Mitochondrial Inner Membrane]
5. Cytidine triphosphate + PA(18:1(9Z)/18:1(11Z)) => CDP-DG(18:1(9Z)/18:1(11Z)) + Pyrophosphate; catalyst: Phosphatidate cytidylyltransferase 1 (CDS1); EC 2.7.7.41
6. CDP-DG(18:1(9Z)/18:1(11Z)) + Glycerol 3-phosphate => Cytidine monophosphate + PGP(18:1(9Z)/18:1(11Z)); catalyst: CDP-diacylglycerol--glycerol-3-phosphate 3-phosphatidyltransferase 1, chloroplastic (PGP1); EC 2.7.8.5
7. Water + PGP(18:1(9Z)/18:1(11Z)) => PG(18:1(9Z)/18:1(11Z)) + Phosphate; catalyst: Putative dual specificity protein phosphatase DSP8 (AT2G35680)
8. PG(18:1(9Z)/18:1(11Z)) + CDP-DG(20:1(11Z)/20:1(11Z)) => Cytidine monophosphate + CL(18:1(9Z)/18:1(11Z)/20:1(11Z)/20:1(11Z)); catalyst: Cardiolipin synthase (CMP-forming), mitochondrial (CLS)

Linked pathways
Glycolysis via Dihydroxyacetone phosphate

Proteins
Cardiolipin synthase (CMP-forming), mitochondrial (CLS, Q93YW7); Phosphatidate cytidylyltransferase 1 (CDS1, O04928); 1-acyl-sn-glycerol-3-phosphate acyltransferase 3 (LPAT3, Q9SYC8); Putative dual specificity protein phosphatase DSP8 (AT2G35680, Q9ZQP1); glycerol-3-phosphate acyltransferase 1 (GPAT1, Q9SHJ5); CDP-diacylglycerol--glycerol-3-phosphate 3-phosphatidyltransferase 1, chloroplastic (PGP1, O80952); Glycerol-3-phosphate dehydrogenase [NAD(+)] 1, chloroplastic (DHAPRD, Q9SCX9)

Metabolites
CDP-DG(18:1(9Z)/18:1(11Z)); CDP-DG(20:1(11Z)/20:1(11Z)); CL(18:1(9Z)/18:1(11Z)/20:1(11Z)/20:1(11Z)); Coenzyme A; Cytidine monophosphate; Cytidine triphosphate; Dihydroxyacetone phosphate; Glycerol 3-phosphate; Hydrogen Ion; LPA(18:1(9Z)/0:0); NAD; NADH; Oleoyl-CoA; PA(18:1(9Z)/18:1(11Z)); PG(18:1(9Z)/18:1(11Z)); PGP(18:1(9Z)/18:1(11Z)); Phosphate; Pyrophosphate; Water; cis-Vaccenoyl-CoA

References
PMID 22409430, PMID 22303259, PMID 9628582, PMID 27862469, PMID 14593172, PMID 12897259, PMID 11130712, PMID 14993207, PMID 9085581, PMID 12068104, PMID 10617197